Xenobiotics metabolism in Escherichia coli IAI1
Subsystem of AGORA2 Escherichia coli IAI1, a genome-scale metabolic model of Escherichia coli IAI1, version 2.01. It holds 35 reactions and 39 genes.

- 2-Aryl-2-methylmalonate + H+ <-> 2-Arylpropionate + CO2 in the cytosol. 2-Aryl-2-methylmalonate carboxy-lyase, encoded by ECIAI1_RS12270 or WP_001283499.1.
- Aldophosphamide + H+ + NADH <-> Alcophosphamide + NAD+ in the cytosol. alcophosphamide:NAD+ oxidoreductase, encoded by ECIAI1_RS06425 or WP_000737352.1 or ECIAI1_RS01630 or ECIAI1_RS22360 or ECIAI1_RS18765 or ECIAI1_RS07535 or WP_000855625.1.
- H2O + NAD+ + o-Formylbenzoic acid <-> 2 H+ + NADH + Phthalate in the cytosol. 2-carboxybenzaldehyde dehydrogenase, encoded by ECIAI1_RS17890 or WP_000799956.1 or WP_001289165.1.
- Cyclohexylamine + H2O + O2 -> Cyclohexanone + Hydrogen peroxide + Ammonium in the cytosol. Cyclohexylamine:oxygen oxidoreductase (deaminating), encoded by ECIAI1_RS13515 or WP_001094499.1.
- (1-Hydroxycyclohexan-1-yl)acetyl-CoA <-> Acetyl-CoA + Cyclohexanone + H+ in the cytosol. (1-Hydroxycyclohexan-1-yl)acetyl-CoA cyclohexanone-lyase, encoded by WP_001013499.1 or ECIAI1_RS01760.
- cis-3-Chloro-2-propene-1-ol + NAD+ <-> cis-3-Chloroallyl aldehyde + H+ + NADH in the cytosol. cis-3-Chloro-2-propene-1-ol:NAD+ oxidoreductase, encoded by WP_000737352.1 or ECIAI1_RS06425 or ECIAI1_RS01630 or ECIAI1_RS22360 or ECIAI1_RS07535 or ECIAI1_RS18765 or WP_000855625.1.
- Cephalosporin C + H2O <-> Acetate + Deacetylcephalosporin C + H+ in the cytosol. Cephalosporin-C acetylhdrolase, encoded by WP_001296987.1.
- 3,4-Dichloroaniline + Malonyl-CoA <-> N-(3,4-Dichlorophenyl)-malonamate + CoA in the cytosol. Malonyl-CoA:3,4-dichloroaniline N-malonyltransferase, encoded by WP_000187905.1 or ECIAI1_RS07460.
- Dichloromethane + H2O <-> 2 Hydrochloric Acid + formaldehyde in the cytosol. Dichloromethane chloride-lyase (chloride-hydrolysing), encoded by ECIAI1_RS16015 or WP_000281702.1 or ECIAI1_RS19905.
- formaldehyde + Mycothiol + NAD+ <-> H+ + NADH + S-Formylmycothiol in the cytosol. formaldehyde:NAD+ oxidoreductase (mycothiol-formylating), encoded by ECIAI1_RS17890 or WP_000799956.1 or WP_001289165.1.
- 5,6-Dihydro-5-fluorouracil + H2O <-> alpha-Fluoro-beta-ureidopropionic acid + H+ in the cytosol. 5,6-dihydro-5-fluorouracil amidohydrolase, encoded by ECIAI1_RS21805.
- 5-Deoxy-5-fluorocytidine + H2O + H+ <-> 5-Deoxy-5-fluorouridine + Ammonium in the cytosol. 5-deoxy-5-fluorocytidine aminohydrolase, encoded by ECIAI1_RS02650.
- H2O + N-Formimino-L-aspartate <-> N-Formyl-L-aspartate + Ammonium in the cytosol. N-Formimino-L-aspartate iminohydrolase, encoded by ECIAI1_RS02585.
- 5-Fluorodeoxyuridine + ATP <-> 5-Fluorodeoxyuridine monophosphate + ADP in the cytosol. ATP:5-fluorodeoxyuridine 5-phosphotransferase, encoded by WP_001173673.1.
- 5-Fluorouridine + ATP <-> 5-Fluorouridine monophosphate + ADP in the cytosol. ATP:5-fluorouridine 5-phosphotransferase, encoded by ECIAI1_RS14560 or WP_000808388.1.
- 5-Fluorouracil + H+ + 5-Phospho-alpha-D-ribose 1-diphosphate <-> 5-Fluorouridine monophosphate + Diphosphate in the cytosol. 5-fluorouridine monophosphate:diphosphate phospho-alpha-D-ribosyl-transferase, encoded by ECIAI1_RS12025 or WP_000334220.1.
- ATP + Guanidinoethyl methyl phosphate <-> ADP + H+ + N-Phosphoguanidinoethyl methyl phosphate in the cytosol. ATP:guanidinoethyyl-methyl-phosphate phosphotransferase, encoded by ECIAI1_RS12875 or WP_000529576.1.
- 4-Hydroxybenzoylformate + H+ <-> 4-Hydroxybenzaldehyde (iJN746) + CO2 in the cytosol. 4-Hydroxybenzoylformate carboxy-lyase, encoded by ECIAI1_RS09430.
- Chloral Hydrate + H+ + NADH -> Trichloroethanol + H2O + NAD+ in the cytosol. Trichloroethanol:NAD+ Oxidoreductase (EC 1.1.1.1), encoded by WP_000737352.1 or ECIAI1_RS06425 or WP_000855625.1 or ECIAI1_RS18765 or ECIAI1_RS07535 or ECIAI1_RS01630 or ECIAI1_RS22360.
- 2-Hydroxy-4-hydroxymethyl-benzaldehyde + H2O + NAD+ <-> 4-Hydroxymethylsalicylate + 2 H+ + NADH in the cytosol. 4-Hydroxymethylsalicylaldehyde: NAD+ Oxidoreductase, encoded by WP_001289165.1 or WP_000799956.1 or ECIAI1_RS17890.
- 1-Hydroxy-2-naphthaldehyde + H2O + NAD+ <-> 1-Hydroxy-2-naphthoate + 2 H+ + NADH in the cytosol. 1-Hydroxy-2-naphthaldehyde: NAD+ Oxidoreductase, encoded by WP_001289165.1 or ECIAI1_RS17890 or WP_000799956.1.
- 6-Oxo-2-hydroxycyclohexane-1-carboxyl-CoA + H2O <-> 3-Hydroxypimelyl-CoA + H+ in the cytosol. 2-hydroxy-6-oxocyclohexane-1-carbonyl-CoA hydrolase (decyclizing), encoded by ECIAI1_RS01775 or ECIAI1_RS11265.
- 4-Hydroxy-5-phenyltetrahydro-1,3-oxazin-2-one + NAD+ <-> 5-Phenyl-1,3-oxazinane-2,4-dione + H+ + NADH in the cytosol. 4-hydroxy-5-phenyltetrahydro-1,3-oxazin-2-one:NAD+ oxidoreductase, encoded by ECIAI1_RS01630 or ECIAI1_RS22360 or WP_000855625.1 or ECIAI1_RS18765 or ECIAI1_RS07535 or ECIAI1_RS06425 or WP_000737352.1.
- 3-Isopropylbut-3-enoyl-CoA + H2O <-> 3-Isopropylbut-3-enoic acid + CoA + 2 H+ in the cytosol. 3-Isopropylbut-3-enoyl-CoA thioesterase, encoded by ECIAI1_RS01775 or ECIAI1_RS11265.
- 2-Oxocyclohexane-1-carbonyl-CoA + H2O <-> 2 H+ + Pimeloyl-CoA in the cytosol. 2-Ketocyclohexane-1-carboxyl-CoA Hydrolase, encoded by ECIAI1_RS11265 or ECIAI1_RS01775.
- ATP + Deoxy-5-methylcytidylate <-> 5-Methyldeoxycytidine diphosphate + ADP in the cytosol. ATP:5-methyldeoxycytidine-5-phosphate phosphotransferase, encoded by WP_000224573.1.
- H2O + 2-Hydroxy-3-methylbenzaldehyde + NAD+ <-> 3-Methylsalicylate + 2 H+ + NADH in the cytosol. 3-Methylsalicylaldehyde: NAD+ Oxidoreductase, encoded by ECIAI1_RS17890 or WP_000799956.1 or WP_001289165.1.
- 1-Naphthaldehyde + H2O + NAD+ <-> alpha-Naphthoic acid + 2 H+ + NADH in the cytosol. 1-Naphthaldehyde: NAD+ Oxidoreductase, encoded by WP_000799956.1 or ECIAI1_RS17890 or WP_001289165.1.
- 2-Naphthaldehyde + H2O + NAD+ <-> beta-Naphthoic acid + 2 H+ + NADH in the cytosol. 2-Naphthaldehyde: NAD+ Oxidoreductase, encoded by WP_000799956.1 or ECIAI1_RS17890 or WP_001289165.1.
- H2O + Penicillin <-> H+ + Penicilloic acid in the cytosol. Penicillin hydrolase, encoded by ECIAI1_RS21805.
- H2O + Penicillin G -> Benzylpenicilloic acid + H+ in the cytosol. Penicillin G Hydrolase, encoded by ECIAI1_RS21805.
- 2-Phenyl-1,3-propanediol monocarbamate + NAD+ <-> 3-Carbamoyl-2-phenylpropionaldehyde + H+ + NADH in the cytosol. 2-phenyl-1,3-propanediol monocarbamate:NAD+ oxidoreductase, encoded by WP_000737352.1 or ECIAI1_RS06425 or ECIAI1_RS01630 or ECIAI1_RS22360 or WP_000855625.1 or ECIAI1_RS07535 or ECIAI1_RS18765.
- NAD+ + trans-3-Chloro-2-propene-1-ol <-> H+ + NADH + trans-3-Chloroallyl aldehyde in the cytosol. trans-3-Chloro-2-propene-1-ol:NAD+ oxidoreductase, encoded by ECIAI1_RS22360 or ECIAI1_RS01630 or WP_000855625.1 or ECIAI1_RS18765 or ECIAI1_RS07535 or ECIAI1_RS06425 or WP_000737352.1.
- 6-Thioinosine 5-monophosphate + H2O + NAD+ <-> 6-Thioxanthine 5-monophosphate + H+ + NADH in the cytosol. 6-thioinosine 5-monophosphate:NAD+ oxidoreductase, encoded by WP_001299507.1.
- ATP + Viomycin <-> ADP + H+ + O-Phosphoviomycin in the cytosol. ATP:viomycin O-phosphotransferase, encoded by WP_000002907.1 or ECIAI1_RS21245.